Cardiolipin Biosynthesis CL(i-12:0/i-24:0/a-21:0/a-17:0)[rac] (PW519775)

Organism: Homo sapiens
Category: Metabolic

Description:
Cardiolipin (CL) is an important component of the inner mitochondrial membrane where it constitutes about 20% of the total lipid composition. It is essential for the optimal function of numerous enzymes that are involved in mitochondrial energy metabolism (Wikipedia). Cardiolipin biosynthesis occurs mainly in the mitochondria, but there also exists an alternative synthesis route for CDP-diacylglycerol that takes place in the endoplasmic reticulum. This second route may supplement this pathway. All membrane-localized enzymes are coloured dark green in the image. First, dihydroxyacetone phosphate (or glycerone phosphate) from glycolysis is used by the cytosolic enzyme glycerol-3-phosphate dehydrogenase [NAD(+)] to synthesize sn-glycerol 3-phosphate. Second, the mitochondrial outer membrane enzyme glycerol-3-phosphate acyltransferase esterifies an acyl-group to the sn-1 position of sn-glycerol 3-phosphate to form 1-acyl-sn-glycerol 3-phosphate (lysophosphatidic acid or LPA). Third, the enzyme 1-acyl-sn-glycerol-3-phosphate acyltransferase converts LPA into phosphatidic acid (PA or 1,2-diacyl-sn-glycerol 3-phosphate) by esterifying an acyl-group to the sn-2 position of the glycerol backbone. PA is then transferred to the inner mitochondrial membrane to continue cardiolipin synthesis. Fourth, magnesium-dependent phosphatidate cytidylyltransferase catalyzes the conversion of PA into CDP-diacylglycerol. Fifth, CDP-diacylglycerol--glycerol-3-phosphate 3-phosphatidyltransferase synthesizes phosphatidylglycerophosphate (PGP). Sixth, phosphatidylglycerophosphatase and protein-tyrosine phosphatase dephosphorylates PGP to form phosphatidylglycerol (PG). Last, cardiolipin synthase catalyzes the synthesis of cardiolipin by transferring a phosphatidyl group from a second CDP-diacylglycerol to PG. It requires a divalent metal cation cofactor.

Reactions among these elements:
1. Dihydroxyacetone phosphate + NADH => Glycerol 3-phosphate + NAD; catalyst: Glycerol-3-phosphate dehydrogenase [NAD(+)], cytoplasmic (GPD1)
2. Isododecanoyl-CoA + Glycerol 3-phosphate => Coenzyme A + LysoPA(i-12:0/0:0); catalyst: Glycerol-3-phosphate acyltransferase (GPAM)
3. LysoPA(i-12:0/0:0) + Isotetracosanoyl-CoA => PA(i-12:0/i-24:0) + Coenzyme A; catalyst: 1-Acyl-sn-glycerol-3-phosphate acyltransferase epsilon (AGPAT5)
4. Cytidine triphosphate + PA(i-12:0/i-24:0) => Pyrophosphate + CDP-DG(i-12:0/i-24:0); catalyst: Phosphatidate cytidylyltransferase 2 (CDS2)
5. CDP-DG(i-12:0/i-24:0) + Glycerol 3-phosphate => PGP(i-12:0/i-24:0) + Cytidine monophosphate; catalyst: CDP-diacylglycerol--glycerol-3-phosphate 3-phosphatidyltransferase, mitochondrial (PGS1)

Proteins:
Glycerol-3-phosphate dehydrogenase [NAD(+)], cytoplasmic (GPD1, P21695); 1-Acyl-sn-glycerol-3-phosphate acyltransferase epsilon (AGPAT5, Q9NUQ2); Phosphatidate cytidylyltransferase 2 (CDS2, O95674); CDP-diacylglycerol--glycerol-3-phosphate 3-phosphatidyltransferase, mitochondrial (PGS1, Q32NB8); Phosphatidylglycerophosphatase and protein-tyrosine phosphatase 1 (PTPMT1, Q8WUK0); Cardiolipin synthase (CRLS1, Q9UJA2); Glycerol-3-phosphate acyltransferase

Genes in the diagram:
GPAM

Metabolites:
CDP-DG(a-21:0/a-17:0); CDP-DG(i-12:0/i-24:0); Coenzyme A; Cytidine monophosphate; Cytidine triphosphate; Dihydroxyacetone phosphate; Glycerol 3-phosphate; Hydrogen Ion; Isododecanoyl-CoA; Isotetracosanoyl-CoA; LysoPA(i-12:0/0:0); NAD; NADH; PA(i-12:0/i-24:0); PG(16:0/16:0); PGP(i-12:0/i-24:0); Phosphate; Pyrophosphate; Water

References:
PMID 16678169, PMID 21173190, PMID 22409430, PMID 18238778